One subsystem of AGORA 1.03 Staphylococcus xylosus DMB3-Bh1, a genome-scale metabolic model of Staphylococcus xylosus DMB3-Bh1: 4 reactions and 4 genes.

1. acetolactate decarboxylase, EC 4.1.1.5
   (S)-2-Acetolactate + H+ -> (R)-Acetoin + CO2  (cytosol)
   Genes: g.245259.CDS.357

2. acyl-CoA dehydrogenase (butanoyl-CoA), EC 1.3.1.44, 1.3.1.9, 1.3.99.2
   crotonoyl-CoA(4-) + H+ + NADH <-> Butanoyl-CoA + NAD+  (cytosol)
   Genes: g.245259.CDS.353

3. (R)-3-Hydroxybutanoate:NAD+ oxidoreductase, EC 1.1.1.30
   (R)-3-hydroxybutyrate + NAD+ <-> acetoacetate + H+ + NADH  (cytosol)
   Genes: g.245259.CDS.2361

4. Butyrate kinase, reversible, EC 2.7.2.7
   ATP + butyrate <-> ADP + Butanoyl phosphate  (cytosol)
   Genes: g.245259.CDS.1615

Subsystem: Butanoate metabolism